Model Exported from COBRA Toolbox (emilpaulitz/PCM): MetaCyc:Inorganic Nitrogen Assimilation
Organism: an organism or community that the file does not name
3 reactions and 13 genes.

1. L-glutamate:ferredoxin oxidoreductase (transaminating), EC 1.4.7.1
   alpha-Ketoglutarate, 2-Oxoglutarate + Glutamine + 2 H+, proton + 2 Reduced ferredoxin -> 2 Glutamate + 2 Oxidized ferredoxin  (chloroplast)
   Genes: LOC104437859 or LOC104444178 or lcl_NC_052612.1_prot_XP_010049213.2_1936 or lcl_NC_052612.1_prot_XP_010049220.1_1937 or lcl_NC_052612.1_prot_XP_039170673.1_2851

2. Gln synthetase, EC 6.3.1.2
   Adenosine 5-triphosphate + Ammonia + Glutamate -> Adenosine 5-diphosphate + Orthophosphate + Glutamine + H+, proton  (chloroplast)
   Genes: LOC104425029 or lcl_NC_052613.1_prot_XP_039162538.1_1405 or lcl_NC_052613.1_prot_XP_039162539.1_1406 or lcl_NC_052617.1_prot_XP_010062276.1_2992 or lcl_NC_052618.1_prot_XP_010066985.1_133 or lcl_NC_052618.1_prot_XP_039172415.1_132 or lcl_NC_052621.1_prot_XP_039159360.1_1785 or lcl_NC_052622.1_prot_XP_010036983.1_3499

3. L-glutamate:NAD+ oxidoreductase (transaminating), EC 1.4.1.14
   NADH + alpha-Ketoglutarate, 2-Oxoglutarate + Glutamine + H+, proton -> NAD+ + 2 Glutamate  (chloroplast)
   Genes: lcl_NC_052612.1_prot_XP_010049213.2_1936 or lcl_NC_052612.1_prot_XP_010049220.1_1937

Genes: LOC104437859, LOC104444178, lcl_NC_052612.1_prot_XP_010049213.2_1936, lcl_NC_052612.1_prot_XP_010049220.1_1937, lcl_NC_052612.1_prot_XP_039170673.1_2851, LOC104425029, lcl_NC_052613.1_prot_XP_039162538.1_1405, lcl_NC_052613.1_prot_XP_039162539.1_1406, lcl_NC_052617.1_prot_XP_010062276.1_2992, lcl_NC_052618.1_prot_XP_010066985.1_133, lcl_NC_052618.1_prot_XP_039172415.1_132, lcl_NC_052621.1_prot_XP_039159360.1_1785, lcl_NC_052622.1_prot_XP_010036983.1_3499